One subsystem of Lactobacillus reuteri strain 609e (Tjmoutinho/Lactobacillus), a genome-scale metabolic model of Limosilactobacillus reuteri: 8 reactions and 8 genes.
The model file names no subsystems; reactions are grouped by the subsystem or pathway that their identifiers have in BiGG, VMH, KEGG or MetaCyc, so a group may be only a fragment of its pathway.

1. ATP:thiamine diphosphotransferase, EC 2.7.6.2
   ATP + Thiamin <-> AMP + TPP + H+  (cytosol)
   Genes: 1598_._318_._peg_._1763

2. ATP:thiamin-phosphate phosphotransferase, EC 2.7.4.16
   ATP + H+ + Thiamine phosphate <-> ADP + TPP  (cytosol)
   Genes: 1598_._318_._peg_._2206

3. Thiamin hydrolase, EC 3.5.99.2
   H2O + Thiamin -> H+ + Toxopyrimidine + 4-Methyl-5--2-hydroxyethyl-thiazole  (cytosol)
   Genes: 1598_._318_._peg_._1709

4. ATP:4-amino-5-hydroxymethyl-2-methylpyrimidine 5-phosphotransferase, EC 2.7.1.49
   ATP + Toxopyrimidine <-> ADP + H+ + 4-Amino-5-phosphomethyl-2-methylpyrimidine  (cytosol)
   Genes: 1598_._318_._peg_._1412 or 1598_._318_._peg_._197

5. ATP:4-amino-2-methyl-5-phosphomethylpyrimidine phosphotransferase, EC 2.7.4.7
   ATP + H+ + 4-Amino-5-phosphomethyl-2-methylpyrimidine <-> ADP + 4-Amino-2-methyl-5-diphosphomethylpyrimidine  (cytosol)
   Genes: 1598_._318_._peg_._1412 or 1598_._318_._peg_._197

6. 2-methyl-4-amino-5-hydroxymethylpyrimidine-diphosphate:4-methyl-5-(2-phosphoethyl)-thiazole 2-methyl-4-aminopyridine-5-methenyltransferase, EC 2.5.1.3
   4-Methyl-5--2-phosphoethyl-thiazole + 4-Amino-2-methyl-5-diphosphomethylpyrimidine <-> PPi + Thiamine phosphate  (cytosol)
   Genes: 1598_._318_._peg_._1413

7. ATP:4-methyl-5-(2-hydroxyethyl)-thiazole 2-phosphotransferase, EC 2.7.1.50
   ATP + 4-Methyl-5--2-hydroxyethyl-thiazole <-> ADP + H+ + 4-Methyl-5--2-phosphoethyl-thiazole  (cytosol)
   Genes: 1598_._318_._peg_._912

8. 1-Deoxy-D-xylulose-5-phosphate pyruvate-lyase (carboxylating), EC 2.2.1.7
   Pyruvate + H+ + Glyceraldehyde3-phosphate -> CO2 + 1-deoxy-D-xylulose5-phosphate  (cytosol)
   Genes: 1598_._318_._peg_._1071

Subsystem: Thiamine metabolism